Pathway: Valine, leucine and isoleucine degradation - Pantoea sp. PSNIH2
KEGG pathway panp00280
Organism: Pantoea sp. PSNIH2 (Prokaryotes > Bacteria > Enterobacteria > Pantoea)
Genes are placed on KEGG's reference pathway by orthology. The organism may not use every step.
Class: Metabolism > Amino acid metabolism

## Reactions
* L-Leucine <=> 4-Methyl-2-oxopentanoate. L-Leucine + 2-Oxoglutarate <=> 4-Methyl-2-oxopentanoate + L-Glutamate (R01090, EC 2.6.1.42). Catalysed by branched-chain amino acid aminotransferase: PSNIH2_16680.
* Enzyme N6-(dihydrolipoyl)lysine => Enzyme N6-(lipoyl)lysine. Enzyme N6-(dihydrolipoyl)lysine + NAD+ <=> Enzyme N6-(lipoyl)lysine + NADH + H+ (R07618, EC 1.8.1.4). Catalysed by dihydrolipoyl dehydrogenase: PSNIH2_14305.
* 2-Methylbut-2-enoyl-CoA => (2S,3S)-3-Hydroxy-2-methylbutanoyl-CoA. (2S,3S)-3-Hydroxy-2-methylbutanoyl-CoA <=> 2-Methylbut-2-enoyl-CoA + H2O (R04204, EC 4.2.1.17). Catalysed by 3-hydroxyacyl-CoA dehydrogenase / enoyl-CoA hydratase / 3-hydroxybutyryl-CoA epimerase: fadJ (PSNIH2_04020); 3-hydroxyacyl-CoA dehydrogenase / enoyl-CoA hydratase / 3-hydroxybutyryl-CoA epimerase / enoyl-CoA isomerase: fadB (PSNIH2_16310).
* (2S,3S)-3-Hydroxy-2-methylbutanoyl-CoA <=> 2-Methylacetoacetyl-CoA. (2S,3S)-3-Hydroxy-2-methylbutanoyl-CoA + NAD+ <=> 2-Methylacetoacetyl-CoA + NADH + H+ (R04203, EC 1.1.1.35). Catalysed by 3-hydroxyacyl-CoA dehydrogenase / enoyl-CoA hydratase / 3-hydroxybutyryl-CoA epimerase: fadJ; 3-hydroxyacyl-CoA dehydrogenase / enoyl-CoA hydratase / 3-hydroxybutyryl-CoA epimerase / enoyl-CoA isomerase: fadB.
* 2-Methylacetoacetyl-CoA => Propanoyl-CoA + Acetyl-CoA. Propanoyl-CoA + Acetyl-CoA <=> CoA + 2-Methylacetoacetyl-CoA (R00927, EC 2.3.1.16). Catalysed by acetyl-CoA acyltransferase: PSNIH2_04015, fadA (PSNIH2_16315).
* Acetyl-CoA <=> Acetoacetyl-CoA. 2 Acetyl-CoA <=> CoA + Acetoacetyl-CoA (R00238, EC 2.3.1.16). Catalysed by acetyl-CoA acyltransferase: PSNIH2_04015, fadA.
* 2-Methylprop-2-enoyl-CoA => (S)-3-Hydroxyisobutyryl-CoA. 2-Methylprop-2-enoyl-CoA + H2O <=> (S)-3-Hydroxyisobutyryl-CoA (R04224, EC 4.2.1.17). Catalysed by 3-hydroxyacyl-CoA dehydrogenase / enoyl-CoA hydratase / 3-hydroxybutyryl-CoA epimerase: fadJ; 3-hydroxyacyl-CoA dehydrogenase / enoyl-CoA hydratase / 3-hydroxybutyryl-CoA epimerase / enoyl-CoA isomerase: fadB.
* (S)-3-Hydroxyisobutyrate <=> (S)-Methylmalonate semialdehyde. (S)-3-Hydroxyisobutyrate + NAD+ <=> (S)-Methylmalonate semialdehyde + NADH + H+ (R05066, EC 1.1.1.31). Catalysed by 3-hydroxyisobutyrate dehydrogenase: PSNIH2_08160.
* 3-Methylcrotonyl-CoA <=> 3-Hydroxyisovaleryl-CoA. 3-Hydroxyisovaleryl-CoA <=> 3-Methylcrotonyl-CoA + H2O (R04137, EC 4.2.1.17). Catalysed by 3-hydroxyacyl-CoA dehydrogenase / enoyl-CoA hydratase / 3-hydroxybutyryl-CoA epimerase: fadJ; 3-hydroxyacyl-CoA dehydrogenase / enoyl-CoA hydratase / 3-hydroxybutyryl-CoA epimerase / enoyl-CoA isomerase: fadB.
* L-Valine <=> 3-Methyl-2-oxobutanoic acid. L-Valine + 2-Oxoglutarate <=> 3-Methyl-2-oxobutanoic acid + L-Glutamate (R01214, EC 2.6.1.42). Catalysed by branched-chain amino acid aminotransferase: PSNIH2_16680.
* 2-Methyl-3-oxopropanoate => Propanoyl-CoA. 2-Methyl-3-oxopropanoate + CoA + NAD+ <=> Propanoyl-CoA + CO2 + NADH + H+ (R00922, EC 1.2.1.27). Catalysed by malonate-semialdehyde dehydrogenase (acetylating) / methylmalonate-semialdehyde dehydrogenase: PSNIH2_18540.
* L-Isoleucine <=> (S)-3-Methyl-2-oxopentanoic acid. L-Isoleucine + 2-Oxoglutarate <=> (S)-3-Methyl-2-oxopentanoic acid + L-Glutamate (R02199, EC 2.6.1.42). Catalysed by branched-chain amino acid aminotransferase: PSNIH2_16680.
* L-3-Aminoisobutanoate <=> (S)-Methylmalonate semialdehyde. L-3-Aminoisobutanoate + 2-Oxoglutarate <=> (S)-Methylmalonate semialdehyde + L-Glutamate (R04188, EC 2.6.1.22). Catalysed by 4-aminobutyrate aminotransferase / (S)-3-amino-2-methylpropionate transaminase / 5-aminovalerate transaminase: PSNIH2_05255.
